Generated by homology with MetaCyc database (JunGeng/Microbiota-D3): L-ornithine biosynthesis II
Organism: Lachnospiraceae bacterium 1 4 56FAA
3 reactions and 3 genes.

1. ornithine aminotransferase;ornithine delta-transaminase;ornithine delta-aminotransferase;ornithine-delta-aminotransferase, EC 2.6.1.13
   2-oxoglutarate + L-ornithine ⇌ L-glutamate + L-glutamate-5-semialdehyde  (system)
   Genes: WP_044954581.1

2. glutamate 5-kinase;gamma-glutamyl kinase, EC 2.7.2.11
   ATP + L-glutamate → ADP + gamma-L-glutamyl 5-phosphate  (system)
   Genes: WP_009266567.1

3. glutamate-5-semialdehyde dehydrogenase;gamma-glutamyl phosphate reductase, EC 1.2.1.41
   gamma-L-glutamyl 5-phosphate + NADPH + H+ → L-glutamate-5-semialdehyde + NADP+ + phosphate  (system)
   Genes: WP_009266566.1